L-ornithine biosynthesis I in an organism or community that the file does not name
Subsystem of filtered-Reactions.tbl (DriesClose/Validation-PaRMMoSaHN), a genome-scale metabolic model of an organism or community that the file does not name. It holds 4 reactions and 4 genes.

1. N2-Acetyl-L-ornithine:2-oxoglutarate aminotransferase (rxn01637_c0), EC 2.6.1.11, 2.6.1.69
   2-Oxoglutarate + N-Acetylornithine <-> L-Glutamate + 2-Acetamido-5-oxopentanoate  (cytosol)
   Genes: MAHDIM_04745

2. Acetyl-CoA:L-glutamate N-acetyltransferase (rxn00192_c0), EC 2.3.1.1
   L-Glutamate + Acetyl-CoA -> H+ + CoA + N-Acetyl-L-glutamate  (cytosol)
   Genes: MAHDIM_04740

3. ATP:N-acetyl-L-glutamate 5-phosphotransferase (rxn01917_c0), EC 2.7.2.8
   ATP + N-Acetyl-L-glutamate <-> ADP + n-acetylglutamyl-phosphate  (cytosol)
   Genes: MAHDIM_04750

4. N-acetyl-L-glutamate-5-semialdehyde:NADP+ 5-oxidoreductase (phosphrylating) (rxn02465_c0), EC 1.2.1.38
   Phosphate + NADP + 2-Acetamido-5-oxopentanoate <-> H+ + NADPH + n-acetylglutamyl-phosphate  (cytosol)
   Genes: MAHDIM_04735